One subsystem of 293387.0 (lanl/friendlyNets), a genome-scale metabolic model of Bacillus altitudinis: 3 reactions and 4 genes.
The model file names no subsystems; reactions are grouped by the subsystem or pathway that their identifiers have in BiGG, VMH, KEGG or MetaCyc, so a group may be only a fragment of its pathway.

reaction | equation | compartment | EC | gene rule | PMID
ATP:D-fructose-1-phosphate 6-phosphotransferase | ATP + D-fructose-1-phosphate => ADP + H+ + D-fructose-1,6-bisphosphate | cytosol | 2.7.1.56 | WP_046343693.1 and WP_270108155.1 | -
D-sorbitol-6-phosphate:NAD 2-oxidoreductase | Sorbitol 6-phosphate + NAD <=> NADH + H+ + D-fructose-6-phosphate | cytosol | 1.1.1.140 | WP_025207299.1 | -
D-Fructose 1-phosphate D-glyceraldehyde-3-phosphate-lyase | D-fructose-1-phosphate <=> D-Glyceraldehyde + Glycerone-phosphate | cytosol | 4.1.2.13 | ID12_RS02970 | -

Genes: WP_046343693.1, WP_270108155.1, WP_025207299.1, ID12_RS02970

Subsystem: Fructose and mannose metabolism